One subsystem of unknown_taxon_SEED_model (freiburgermsu/CommScores), a genome-scale metabolic model of an organism or community that the file does not name: 90 reactions and 125 genes.
The model file names no subsystems; reactions are grouped by the subsystem or pathway that their identifiers have in BiGG, VMH, KEGG or MetaCyc, so a group may be only a fragment of its pathway.

- H2O + XTP => PPi + 2 H+ + XMP in the cytosol. XTP pyrophosphohydrolase (EC 3.6.1.-, 3.6.1.19, 3.6.1.66), encoded by PAg3_S12_assembly.RAST.CDS.2713.
- H2O + ATP + L-Glutamine + XMP => PPi + AMP + L-Glutamate + 3 H+ + GMP in the cytosol. Xanthosine-5'-phosphate:L-glutamine amido-ligase (AMP-forming) (EC 6.3.5.2), encoded by PAg3_S12_assembly.RAST.CDS.3860 or PAg3_S12_assembly.RAST.CDS.3860.
- NADPH + 2 H+ + GMP => NADP + NH3 + IMP in the cytosol. inosine 5 phosphate NADP plus oxidoreductase aminating (EC 1.6.6.8, 1.7.1.7), encoded by PAg3_S12_assembly.RAST.CDS.1279 or PAg3_S12_assembly.RAST.CDS.1279_mRNA.
- GTP + L-Aspartate + IMP => Phosphate + GDP + 2 H+ + Adenylosuccinate in the cytosol. IMP:L-aspartate ligase (GDP-forming) (EC 6.3.4.4), encoded by PAg3_S12_assembly.RAST.CDS.2947 or PAg3_S12_assembly.RAST.CDS.2947_mRNA.
- Adenylosuccinate <=> AMP + Fumarate in the cytosol. N6 1 2 dicarboxyethylAMP AMP lyase fumarate forming (EC 4.3.2.2), encoded by PAg3_S12_assembly.RAST.CDS.2248 or PAg3_S12_assembly.RAST.CDS.2248.
- SAICAR <=> H+ + Fumarate + AICAR in the cytosol. 1 5 Phosphoribosyl 5 amino 4 N succinocarboxamide imidazole AMP lyase (EC 4.3.2.2), encoded by PAg3_S12_assembly.RAST.CDS.2248.
- PPi + H+ + AICAR <=> PRPP + 5-Amino-4-imidazolecarboxyamide in the cytosol. 1 5 Phosphoribosyl 5 amino 4 imidazolecarboxamide pyrophosphate phosphoribosyltransferase (EC 2.4.2.7), encoded by PAg3_S12_assembly.RAST.CDS.3122 or PAg3_S12_assembly.RAST.CDS.3122_mRNA.
- PRPP + HYXN => PPi + H+ + IMP in the cytosol. IMP diphosphate phospho D ribosyltransferase (EC 2.4.2.8), encoded by PAg3_S12_assembly.RAST.CDS.1318 or PAg3_S12_assembly.RAST.CDS.1318_mRNA.
- H2O + IMP => Phosphate + Inosine in the cytosol. Inosine 5'-monophosphate phosphohydrolase (EC 3.1.3.5, 3.1.3.99), encoded by PAg3_S12_assembly.RAST.CDS.3110 or PAg3_S12_assembly.RAST.CDS.4390 or (PAg3_S12_assembly.RAST.CDS.3851 or PAg3_S12_assembly.RAST.CDS.3851_mRNA or PAg3_S12_assembly.RAST.CDS.4390).
- Phosphate + Inosine <=> HYXN + Ribose 1-phosphate in the cytosol. inosine phosphate alpha D ribosyltransferase (EC 2.4.2.1, 2.4.2.15), encoded by PAg3_S12_assembly.RAST.CDS.2750 or PAg3_S12_assembly.RAST.CDS.2750_mRNA.
- H2O + NAD + HYXN <=> NADH + H+ + XAN in the cytosol. hypoxanthine NAD plus oxidoreductase (EC 1.17.1.4), encoded by PAg3_S12_assembly.RAST.CDS.482 and PAg3_S12_assembly.RAST.CDS.482 and (PAg3_S12_assembly.RAST.CDS.483 or PAg3_S12_assembly.RAST.CDS.483_mRNA).
- H2O + NAD + XAN => NADH + H+ + Urate in the cytosol. xanthine:NAD+ oxidoreductase (EC 1.1.1.204, 1.17.1.4), encoded by PAg3_S12_assembly.RAST.CDS.482 and (PAg3_S12_assembly.RAST.CDS.1585 or PAg3_S12_assembly.RAST.CDS.1585_mRNA) and (PAg3_S12_assembly.RAST.CDS.483 or PAg3_S12_assembly.RAST.CDS.483_mRNA) and PAg3_S12_assembly.RAST.CDS.482.
- H2O + Xanthosine <=> D-Ribose + XAN in the cytosol. Xanthosine ribohydrolase (EC 3.2.2.1, 3.2.2.8), encoded by PAg3_S12_assembly.RAST.CDS.1167 or PAg3_S12_assembly.RAST.CDS.1167_mRNA or PAg3_S12_assembly.RAST.CDS.3332 or PAg3_S12_assembly.RAST.CDS.3332_mRNA.
- H2O + Inosine <=> D-Ribose + HYXN in the cytosol. Inosine ribohydrolase (EC 3.2.2.1, 3.2.2.2, 3.2.2.8), encoded by PAg3_S12_assembly.RAST.CDS.1167 or PAg3_S12_assembly.RAST.CDS.1167_mRNA or PAg3_S12_assembly.RAST.CDS.3332 or PAg3_S12_assembly.RAST.CDS.3332_mRNA.
- H2O + Guanosine <=> D-Ribose + Guanine in the cytosol. Guanosine ribohydrolase (EC 3.2.2.1, 3.2.2.8), encoded by PAg3_S12_assembly.RAST.CDS.1167 or PAg3_S12_assembly.RAST.CDS.1167_mRNA or PAg3_S12_assembly.RAST.CDS.3332 or PAg3_S12_assembly.RAST.CDS.3332_mRNA.
- Phosphate + Guanosine <=> Guanine + Ribose 1-phosphate in the cytosol. guanosine phosphate alpha D ribosyltransferase (EC 2.4.2.1, 2.4.2.15), encoded by PAg3_S12_assembly.RAST.CDS.2750 or PAg3_S12_assembly.RAST.CDS.2750_mRNA.
- PRPP + Guanine => PPi + H+ + GMP in the cytosol. GMP diphosphate 5 phospho alpha D ribosyltransferase (EC 2.4.2.22, 2.4.2.7, 2.4.2.8), encoded by (PAg3_S12_assembly.RAST.CDS.1318 or PAg3_S12_assembly.RAST.CDS.1318_mRNA) or (PAg3_S12_assembly.RAST.CDS.3256 or PAg3_S12_assembly.RAST.CDS.3256_mRNA).
- H2O + GMP => Phosphate + Guanosine in the cytosol. Guanosine 5'-monophosphate phosphohydrolase (EC 3.1.3.5), encoded by PAg3_S12_assembly.RAST.CDS.3110 or PAg3_S12_assembly.RAST.CDS.4390 or (PAg3_S12_assembly.RAST.CDS.3851 or PAg3_S12_assembly.RAST.CDS.3851_mRNA or PAg3_S12_assembly.RAST.CDS.4390).
- ATP + Guanosine => ADP + H+ + GMP in the cytosol. ATP guanosine 5 phosphotransferase (EC 2.7.1.73), encoded by PAg3_S12_assembly.RAST.CDS.3113 or PAg3_S12_assembly.RAST.CDS.3113_mRNA.
- ATP + H+ + GMP <=> ADP + GDP in the cytosol. ATP GMP phosphotransferase (EC 2.7.4.8), encoded by PAg3_S12_assembly.RAST.CDS.4149 or PAg3_S12_assembly.RAST.CDS.4149_mRNA.
- Phosphate + Deoxyguanosine <=> Guanine + deoxyribose-1-phosphate in the cytosol. Deoxyguanosine:orthophosphate ribosyltransferase (EC 2.4.2.1, 2.4.2.4), encoded by PAg3_S12_assembly.RAST.CDS.2750 or PAg3_S12_assembly.RAST.CDS.2750_mRNA.
- H2O + H+ + Guanine => NH3 + XAN in the cytosol. Guanine aminohydrolase (EC 3.5.4.3), encoded by PAg3_S12_assembly.RAST.CDS.3542 or PAg3_S12_assembly.RAST.CDS.481 or PAg3_S12_assembly.RAST.CDS.481_mRNA.
- PRPP + XAN => PPi + H+ + XMP in the cytosol. XMP:pyrophosphate phosphoribosyltransferase (EC 2.4.2.22, 2.4.2.8), encoded by PAg3_S12_assembly.RAST.CDS.3256 or PAg3_S12_assembly.RAST.CDS.3256_mRNA.
- H2O + XMP => Phosphate + Xanthosine in the cytosol. Xanthosine 5'-phosphate phosphohydrolase (EC 3.1.3.5), encoded by PAg3_S12_assembly.RAST.CDS.3110 or PAg3_S12_assembly.RAST.CDS.4390 or (PAg3_S12_assembly.RAST.CDS.3851 or PAg3_S12_assembly.RAST.CDS.3851_mRNA or PAg3_S12_assembly.RAST.CDS.4390).
- Phosphate + Xanthosine <=> XAN + Ribose 1-phosphate in the cytosol. Xanthosine:orthophosphate ribosyltransferase (EC 2.4.2.-, 2.4.2.1), encoded by PAg3_S12_assembly.RAST.CDS.2750 or PAg3_S12_assembly.RAST.CDS.2750_mRNA.
- Phosphate + Adenosine <=> Adenine + Ribose 1-phosphate in the cytosol. Adenosine phosphate alpha D ribosyltransferase (EC 2.4.2.1), encoded by PAg3_S12_assembly.RAST.CDS.2750 or PAg3_S12_assembly.RAST.CDS.2750_mRNA.
- H2O + AMP <=> ribose-5-phosphate + Adenine in the cytosol. AMP phosphoribohydrolase (EC 3.2.2.4), encoded by PAg3_S12_assembly.RAST.CDS.66 or PAg3_S12_assembly.RAST.CDS.66_mRNA.
- PRPP + Adenine => PPi + AMP + H+ in the cytosol. AMP diphosphate phospho D ribosyltransferase (EC 2.4.2.7, 2.4.2.8), encoded by PAg3_S12_assembly.RAST.CDS.3122 or PAg3_S12_assembly.RAST.CDS.3122_mRNA.
- Phosphate + Deoxyadenosine <=> Adenine + deoxyribose-1-phosphate in the cytosol. Deoxyadenosine:orthophosphate ribosyltransferase (EC 2.4.2.1), encoded by PAg3_S12_assembly.RAST.CDS.2750 or PAg3_S12_assembly.RAST.CDS.2750_mRNA.
- Phosphate + Deoxyinosine <=> HYXN + deoxyribose-1-phosphate in the cytosol. Deoxyinosine:orthophosphate ribosyltransferase (EC 2.4.2.1, 2.4.2.4), encoded by PAg3_S12_assembly.RAST.CDS.2750 or PAg3_S12_assembly.RAST.CDS.2750_mRNA.
- H2O + NAD + IMP <=> NADH + H+ + XMP in the cytosol. IMP:NAD+ oxidoreductase (EC 1.1.1.205), encoded by PAg3_S12_assembly.RAST.CDS.3861.
- ATP + Inosine => ADP + H+ + IMP in the cytosol. ATP:inosine 5'-phosphotransferase (EC 2.7.1.73), encoded by PAg3_S12_assembly.RAST.CDS.3113 or PAg3_S12_assembly.RAST.CDS.3113_mRNA.
- H2O + IMP <=> FAICAR in the cytosol. IMP 1,2-hydrolase (decyclizing) (EC 2.1.2.3, 3.5.4.10), encoded by PAg3_S12_assembly.RAST.CDS.4585.
- 10-Formyltetrahydrofolate + AICAR <=> Tetrahydrofolate + FAICAR in the cytosol. 10 Formyltetrahydrofolate 5 phosphoribosyl 5 amino 4 imidazolecarboxamide formyltransferase (EC 2.1.2.3), encoded by PAg3_S12_assembly.RAST.CDS.4585.
- 10-Formyltetrahydrofolate + GAR <=> H+ + Tetrahydrofolate + N-Formyl-GAR in the cytosol. 10 Formyltetrahydrofolate 5 phosphoribosylglycinamide formyltransferase (EC 2.1.2.2), encoded by PAg3_S12_assembly.RAST.CDS.3846 or PAg3_S12_assembly.RAST.CDS.3846_mRNA.
- H2O + ATP + L-Glutamine + N-Formyl-GAR => ADP + Phosphate + L-Glutamate + H+ + 5'-Phosphoribosylformylglycinamidine in the cytosol. 5 Phosphoribosylformylglycinamide L glutamine amido ligase ADP forming (EC 6.3.5.3), encoded by PAg3_S12_assembly.RAST.CDS.3898 and PAg3_S12_assembly.RAST.CDS.3898.
- ATP + 5'-Phosphoribosylformylglycinamidine => ADP + Phosphate + H+ + AIR in the cytosol. 2 Formamido N1 5 phosphoribosylacetamidine cyclo ligase ADP forming (EC 6.3.3.1), encoded by PAg3_S12_assembly.RAST.CDS.3845 or PAg3_S12_assembly.RAST.CDS.3845_mRNA.
- ATP + H2CO3 + AIR => ADP + Phosphate + H+ + 5-phosphoribosyl-5-carboxyaminoimidazole in the cytosol. 5 amino 1 5 phospho D ribosylimidazole carbon dioxide ligase ADP forming (EC 6.3.4.18), encoded by PAg3_S12_assembly.RAST.CDS.3096 or PAg3_S12_assembly.RAST.CDS.3096_mRNA.
- 5-phosphoribosyl-5-carboxyaminoimidazole <=> 5'-Phosphoribosyl-4-carboxy-5-aminoimidazole in the cytosol. 5-carboxyamino-1-(5-phospho-D-ribosyl)imidazole carboxymutase (EC 5.4.99.18), encoded by PAg3_S12_assembly.RAST.CDS.3095 or PAg3_S12_assembly.RAST.CDS.3095_mRNA.
- ATP + L-Aspartate + 5'-Phosphoribosyl-4-carboxy-5-aminoimidazole => ADP + Phosphate + H+ + SAICAR in the cytosol. 1 5 Phosphoribosyl 5 amino 4 carboxyimidazole L aspartate ligase ADP forming (EC 6.3.2.6), encoded by PAg3_S12_assembly.RAST.CDS.3825 or PAg3_S12_assembly.RAST.CDS.3825_mRNA.
- H2O + L-Glutamine + PRPP => PPi + L-Glutamate + H+ + 5-Phosphoribosylamine in the cytosol. 5 phosphoribosylamine diphosphate phospho alpha D ribosyltransferase glutamate amidating (EC 2.4.2.14), encoded by PAg3_S12_assembly.RAST.CDS.2399 or PAg3_S12_assembly.RAST.CDS.2399_mRNA.
- ATP + Glycine + 5-Phosphoribosylamine => ADP + Phosphate + H+ + GAR in the cytosol. 5-Phospho-D-ribosylamine:glycine ligase (ADP-forming) (EC 6.3.4.13), encoded by PAg3_S12_assembly.RAST.CDS.4584 or PAg3_S12_assembly.RAST.CDS.4584_mRNA.
- ATP + AMP + H+ <=> 2 ADP in the cytosol. ATP:AMP phosphotransferase (EC 2.7.4.3), encoded by PAg3_S12_assembly.RAST.CDS.3115 or PAg3_S12_assembly.RAST.CDS.3115_mRNA.
- Allantoin <=> (R)-Allantoin in the cytosol. (S)(+)-Allantoin racemase (EC 5.1.99.3), encoded by PAg3_S12_assembly.RAST.CDS.3288 or PAg3_S12_assembly.RAST.CDS.3288_mRNA.
- (S)-(+)-allantoin <=> (R)-Allantoin in the cytosol. allantoin racemase (EC 5.1.99.3), encoded by PAg3_S12_assembly.RAST.CDS.3288 or PAg3_S12_assembly.RAST.CDS.3288_mRNA.
- GTP + trdrd => H2O + dGTP + trdox in the cytosol. 2 Deoxyguanosine 5 triphosphate oxydized thioredoxin 2 oxidoreductase (EC 1.17.4.2), encoded by PAg3_S12_assembly.RAST.CDS.1053 or PAg3_S12_assembly.RAST.CDS.1053_mRNA.
- Pyruvate + dGTP <=> Phosphoenolpyruvate + H+ + dGDP in the cytosol. dGTP pyruvate 2 O phosphotransferase (EC 2.7.1.40), encoded by PAg3_S12_assembly.RAST.CDS.194 or PAg3_S12_assembly.RAST.CDS.194_mRNA or PAg3_S12_assembly.RAST.CDS.702 or PAg3_S12_assembly.RAST.CDS.702_mRNA.
- Pyruvate + dATP <=> Phosphoenolpyruvate + H+ + dADP in the cytosol. dATP pyruvate 2 O phosphotransferase (EC 2.7.1.40), encoded by PAg3_S12_assembly.RAST.CDS.194 or PAg3_S12_assembly.RAST.CDS.194_mRNA or PAg3_S12_assembly.RAST.CDS.702 or PAg3_S12_assembly.RAST.CDS.702_mRNA.
- ATP + H+ + dAMP <=> ADP + dADP in the cytosol. ATP dAMP phosphotransferase (EC 2.7.4.11, 2.7.4.3), encoded by PAg3_S12_assembly.RAST.CDS.3115 or PAg3_S12_assembly.RAST.CDS.3115_mRNA.
- ATP + dADP <=> ADP + dATP in the cytosol. ATP dADP phosphotransferase (EC 2.7.4.6), encoded by PAg3_S12_assembly.RAST.CDS.3875 or PAg3_S12_assembly.RAST.CDS.3875_mRNA.
- ATP + H+ + dGMP <=> ADP + dGDP in the cytosol. ATP:(d)GMP phosphotransferase (EC 2.7.4.12, 2.7.4.8), encoded by PAg3_S12_assembly.RAST.CDS.4149 or PAg3_S12_assembly.RAST.CDS.4149_mRNA.
- ATP + dGDP <=> ADP + dGTP in the cytosol. ATP dGDP phosphotransferase (EC 2.7.4.6), encoded by PAg3_S12_assembly.RAST.CDS.3875 or PAg3_S12_assembly.RAST.CDS.3875_mRNA.
- H2O + dGTP <=> Deoxyguanosine + Triphosphate in the cytosol. dGTP triphosphohydrolase (EC 3.1.5.1), encoded by PAg3_S12_assembly.RAST.CDS.1343 or PAg3_S12_assembly.RAST.CDS.1343_mRNA.
- H2O + dGTP => PPi + 2 H+ + dGMP in the cytosol. 2 Deoxyguanosine 5 triphosphate diphosphohydrolase (EC 3.6.1.-, 3.6.1.19), encoded by PAg3_S12_assembly.RAST.CDS.4370 or PAg3_S12_assembly.RAST.CDS.4370_mRNA.
- H2O + dGMP => Phosphate + Deoxyguanosine in the cytosol. 2'-Deoxyguanosine 5'-monophosphate phosphohydrolase (EC 3.1.3.5), encoded by PAg3_S12_assembly.RAST.CDS.3110 or PAg3_S12_assembly.RAST.CDS.4390 or (PAg3_S12_assembly.RAST.CDS.3851 or PAg3_S12_assembly.RAST.CDS.3851_mRNA or PAg3_S12_assembly.RAST.CDS.4390).
- ATP + GDP <=> ADP + GTP in the cytosol. ATP GDP phosphotransferase (EC 2.7.4.6), encoded by PAg3_S12_assembly.RAST.CDS.3875 or PAg3_S12_assembly.RAST.CDS.3875_mRNA.
- H2O + AMP => Phosphate + Adenosine in the cytosol. Adenosine 5'-monophosphate phosphohydrolase (EC 3.1.3.5), encoded by PAg3_S12_assembly.RAST.CDS.3110 or PAg3_S12_assembly.RAST.CDS.4390 or (PAg3_S12_assembly.RAST.CDS.3478 or PAg3_S12_assembly.RAST.CDS.3478_mRNA) or PAg3_S12_assembly.RAST.CDS.3004.
- H2O + H+ + Adenosine => NH3 + Inosine in the cytosol. Adenosine aminohydrolase (EC 3.5.4.4), encoded by PAg3_S12_assembly.RAST.CDS.600 or PAg3_S12_assembly.RAST.CDS.600_mRNA.
- H2O + AppppA => 2 ADP in the cytosol. P1 P4 bis5 adenosyl tetraphosphate nucleotidebisphosphohydrolase (EC 3.6.1.41), encoded by PAg3_S12_assembly.RAST.CDS.1232 or PAg3_S12_assembly.RAST.CDS.1232_mRNA.
- H2O + GDP => Phosphate + 2 H+ + GMP in the cytosol. GDP phosphohydrolase (EC 3.6.1.42, 3.6.1.5, 3.6.1.6), encoded by PAg3_S12_assembly.RAST.CDS.4187 or PAg3_S12_assembly.RAST.CDS.4187_mRNA.
- H2O + ADPribose => AMP + 2 H+ + ribose-5-phosphate in the cytosol. ADPribose ribophosphohydrolase (EC 3.6.1.-, 3.6.1.13, 3.6.1.21), encoded by PAg3_S12_assembly.RAST.CDS.2810 or PAg3_S12_assembly.RAST.CDS.2810_mRNA.
- ADP + trdrd => H2O + dADP + trdox in the cytosol. 2 Deoxyadenosine 5 diphosphate oxidized thioredoxin 2 oxidoreductase (EC 1.17.4.1), encoded by (PAg3_S12_assembly.RAST.CDS.2435 or PAg3_S12_assembly.RAST.CDS.2435_mRNA) or (PAg3_S12_assembly.RAST.CDS.2436 or PAg3_S12_assembly.RAST.CDS.2436_mRNA) or (PAg3_S12_assembly.RAST.CDS.3976 or PAg3_S12_assembly.RAST.CDS.3976_mRNA) or (PAg3_S12_assembly.RAST.CDS.3977 or PAg3_S12_assembly.RAST.CDS.3977_mRNA) or (PAg3_S12_assembly.RAST.CDS.3978 or PAg3_S12_assembly.RAST.CDS.3978_mRNA).
- ATP + Sulfate <=> PPi + APS in the cytosol. ATP:sulfate adenylyltransferase (EC 2.7.7.4), encoded by (PAg3_S12_assembly.RAST.CDS.4382 or PAg3_S12_assembly.RAST.CDS.4382_mRNA) and (PAg3_S12_assembly.RAST.CDS.4383 or PAg3_S12_assembly.RAST.CDS.4383_mRNA).
- ATP + APS => ADP + 3-phosphoadenylylsulfate + H+ in the cytosol. ATP:adenylylsulfate 3'-phosphotransferase (EC 2.7.1.25), encoded by (PAg3_S12_assembly.RAST.CDS.4383 or PAg3_S12_assembly.RAST.CDS.4383_mRNA) or (PAg3_S12_assembly.RAST.CDS.4384 or PAg3_S12_assembly.RAST.CDS.4384_mRNA).
- Pyruvate + GTP => GDP + Phosphoenolpyruvate + H+ in the cytosol. GTP pyruvate 2 O phosphotransferase (EC 2.7.1.40), encoded by PAg3_S12_assembly.RAST.CDS.194 or PAg3_S12_assembly.RAST.CDS.194_mRNA or PAg3_S12_assembly.RAST.CDS.702 or PAg3_S12_assembly.RAST.CDS.702_mRNA.
- ATP + GTP => AMP + 2 H+ + Guanosine 5'-triphosphate,3'-diphosphate in the cytosol. ATP GTP 3 diphosphotransferase (EC 2.7.6.5), encoded by PAg3_S12_assembly.RAST.CDS.4369 or PAg3_S12_assembly.RAST.CDS.4147.
- H2O + Guanosine 5'-triphosphate,3'-diphosphate => Phosphate + H+ + Guanosine 3',5'-bis(diphosphate) in the cytosol. Guanosine 3'-diphosphate 5'-triphosphate 5'-phosphohydrolase (EC 3.6.1.11, 3.6.1.40), encoded by PAg3_S12_assembly.RAST.CDS.3637 or PAg3_S12_assembly.RAST.CDS.3637_mRNA.
- H2O + Guanosine 3',5'-bis(diphosphate) => PPi + GDP in the cytosol. guanosine 3 5 bisdiphosphate 3 diphosphohydrolase (EC 3.1.7.2), encoded by PAg3_S12_assembly.RAST.CDS.4147.
- ATP => PPi + H+ + cAMP in the cytosol. ATP diphosphate lyase cyclizing 3 5 cyclic AMP forming (EC 4.6.1.1), encoded by PAg3_S12_assembly.RAST.CDS.3616 or PAg3_S12_assembly.RAST.CDS.3616_mRNA.
- H2O + cAMP <=> AMP + H+ in the cytosol. Adenosine 3',5'-phosphate 5'-nucleotidohydrolase (EC 3.1.4.17, 3.1.4.53), encoded by PAg3_S12_assembly.RAST.CDS.2808 or PAg3_S12_assembly.RAST.CDS.2808_mRNA or PAg3_S12_assembly.RAST.CDS.3831 or PAg3_S12_assembly.RAST.CDS.3831_mRNA.
- H2O + 2',3'-Cyclic AMP => H+ + 3'-AMP in the cytosol. 2',3'-Cyclic AMP 3'-nucleotidohydrolase (EC 3.1.4.16), encoded by PAg3_S12_assembly.RAST.CDS.2932.
- H2O + 2',3'-Cyclic GMP => H+ + Gp in the cytosol. 2',3'-Cyclic GMP 3'-nucleotidohydrolase (EC 3.1.4.16), encoded by PAg3_S12_assembly.RAST.CDS.2932.
- H2O + GTP => Phosphate + GDP + H+ in the cytosol. GTP phosphohydrolase (vesicle-releasing) (EC 3.6.1.15, 3.6.1.5, 3.6.5.1), encoded by PAg3_S12_assembly.RAST.CDS.4558 or PAg3_S12_assembly.RAST.CDS.4558_mRNA.
- H2O + dAMP => Phosphate + Deoxyadenosine in the cytosol. 2'-Deoxyadenosine 5'-monophosphate phosphohydrolase (EC 3.1.3.5), encoded by PAg3_S12_assembly.RAST.CDS.3110 or PAg3_S12_assembly.RAST.CDS.4390 or (PAg3_S12_assembly.RAST.CDS.3851 or PAg3_S12_assembly.RAST.CDS.3851_mRNA or PAg3_S12_assembly.RAST.CDS.4390).
- H2O + H+ + Deoxyadenosine => NH3 + Deoxyinosine in the cytosol. Deoxyadenosine aminohydrolase (EC 3.5.4.4), encoded by PAg3_S12_assembly.RAST.CDS.600 or PAg3_S12_assembly.RAST.CDS.600_mRNA.
- H2O + GTP => PPi + 2 H+ + GMP in the cytosol. GTP diphosphohydrolase diphosphate forming (EC 3.6.1.19, 3.6.1.8), encoded by PAg3_S12_assembly.RAST.CDS.4370 or PAg3_S12_assembly.RAST.CDS.4370_mRNA.
- GDP + trdrd => H2O + dGDP + trdox in the cytosol. 2 Deoxyguanosine 5 diphosphate oxidized thioredoxin 2 oxidoreductase (EC 1.17.4.1), encoded by PAg3_S12_assembly.RAST.CDS.3635 or ((PAg3_S12_assembly.RAST.CDS.2436 or PAg3_S12_assembly.RAST.CDS.2436_mRNA) and (PAg3_S12_assembly.RAST.CDS.2435 or PAg3_S12_assembly.RAST.CDS.2435_mRNA)) or ((PAg3_S12_assembly.RAST.CDS.3977 or PAg3_S12_assembly.RAST.CDS.3977_mRNA) and (PAg3_S12_assembly.RAST.CDS.3978 or PAg3_S12_assembly.RAST.CDS.3978_mRNA)) or (PAg3_S12_assembly.RAST.CDS.3976 or PAg3_S12_assembly.RAST.CDS.3976_mRNA).
- ATP + CO2 + NH3 <=> ADP + 2 H+ + Carbamoylphosphate in the cytosol. ATP:carbamate phosphotransferase (EC 2.7.2.2), encoded by PAg3_S12_assembly.RAST.CDS.1072 or PAg3_S12_assembly.RAST.CDS.1072_mRNA.
- Carbamoylphosphate + Oxamate => Phosphate + Oxalurate in the cytosol. Carbamoyl-phosphate:oxamate carbamoyltransferase (EC 2.1.3.5), encoded by PAg3_S12_assembly.RAST.CDS.3285 or PAg3_S12_assembly.RAST.CDS.3285_mRNA.
- H2O + ATP => PPi + AMP + 2 H+ in the cytosol. ATP diphosphohydrolase diphosphate forming (EC 3.6.1.8), encoded by (PAg3_S12_assembly.RAST.CDS.4370 or PAg3_S12_assembly.RAST.CDS.4370_mRNA) or (PAg3_S12_assembly.RAST.CDS.2058 or PAg3_S12_assembly.RAST.CDS.2058_mRNA).
- H2O + 5-Hydroxyisourate => H+ + 5-Hydroxy-2-oxo-4-ureido-2,5-dihydro-1H-imidazole-5-carboxylate in the cytosol. 5-Hydroxyisourate amidohydrolase (EC 3.5.2.17), encoded by PAg3_S12_assembly.RAST.CDS.3274 or PAg3_S12_assembly.RAST.CDS.3274_mRNA or PAg3_S12_assembly.RAST.CDS.509 or PAg3_S12_assembly.RAST.CDS.509_mRNA.
- H+ + 5-Hydroxy-2-oxo-4-ureido-2,5-dihydro-1H-imidazole-5-carboxylate => CO2 + (S)-(+)-allantoin in the cytosol. 5-hydroxy-2-oxo-4-ureido-2,5-dihydro-1H-imidazole-5-carboxylate carboxy-lyase [(S)-allantoin-forming] (EC 4.1.1.97), encoded by PAg3_S12_assembly.RAST.CDS.3275 or PAg3_S12_assembly.RAST.CDS.3275_mRNA.
- 5-Hydroxy-2-oxo-4-ureido-2,5-dihydro-1H-imidazole-5-carboxylate => CO2 + (R)-Allantoin in the cytosol. rxn04457, encoded by unknown gene.
- ATP + dIDP <=> ADP + dITP in the cytosol. ATP dIDP phosphotransferase (EC 2.7.4.6), encoded by PAg3_S12_assembly.RAST.CDS.3875 or PAg3_S12_assembly.RAST.CDS.3875_mRNA.
- H2O + dITP => PPi + 2 H+ + dIMP in the cytosol. 2'-Deoxyinosine-5'-triphosphate pyrophosphohydrolase (EC 3.6.1.-, 3.6.1.19), encoded by PAg3_S12_assembly.RAST.CDS.2713.
- ATP + trdrd => H2O + dATP + trdox in the cytosol. 2 Deoxyadenosine 5 triphosphate oxydized thioredoxin 2 oxidoreductase (EC 1.17.4.2), encoded by PAg3_S12_assembly.RAST.CDS.1053 or PAg3_S12_assembly.RAST.CDS.1053_mRNA.
- ATP + H2O => ADP + Phosphate + H+ in the cytosol. ATP_hydrolysis (EC 3.6.1.15, 3.6.1.3, 3.6.1.5), encoded by unknown gene.
- H2O + ITP => PPi + 2 H+ + IMP in the cytosol. Inosine 5'-triphosphate pyrophosphohydrolase (EC 3.6.1.-, 3.6.1.19, 3.6.1.8), encoded by PAg3_S12_assembly.RAST.CDS.2713.
- ATP + IDP <=> ADP + ITP in the cytosol. ATP IDP phosphotransferase (EC 2.7.4.6), encoded by PAg3_S12_assembly.RAST.CDS.3875 or PAg3_S12_assembly.RAST.CDS.3875_mRNA.
- H2O + ITP => Phosphate + H+ + IDP in the cytosol. ITP phosphohydrolase (EC 3.6.1.-, 3.6.1.15, 3.6.1.5), encoded by (PAg3_S12_assembly.RAST.CDS.1197 or PAg3_S12_assembly.RAST.CDS.1197_mRNA) or PAg3_S12_assembly.RAST.CDS.1197.

Genes: PAg3_S12_assembly.RAST.CDS.1318, PAg3_S12_assembly.RAST.CDS.1318_mRNA, PAg3_S12_assembly.RAST.CDS.2750, PAg3_S12_assembly.RAST.CDS.2750_mRNA, PAg3_S12_assembly.RAST.CDS.2248, PAg3_S12_assembly.RAST.CDS.3122, PAg3_S12_assembly.RAST.CDS.3122_mRNA, PAg3_S12_assembly.RAST.CDS.482, PAg3_S12_assembly.RAST.CDS.483, PAg3_S12_assembly.RAST.CDS.483_mRNA, PAg3_S12_assembly.RAST.CDS.2713, PAg3_S12_assembly.RAST.CDS.2808, PAg3_S12_assembly.RAST.CDS.2808_mRNA, PAg3_S12_assembly.RAST.CDS.3831, PAg3_S12_assembly.RAST.CDS.3831_mRNA, PAg3_S12_assembly.RAST.CDS.4383, PAg3_S12_assembly.RAST.CDS.4383_mRNA, PAg3_S12_assembly.RAST.CDS.4384, PAg3_S12_assembly.RAST.CDS.4384_mRNA, PAg3_S12_assembly.RAST.CDS.4147, PAg3_S12_assembly.RAST.CDS.1279, PAg3_S12_assembly.RAST.CDS.1279_mRNA, PAg3_S12_assembly.RAST.CDS.3115, PAg3_S12_assembly.RAST.CDS.3115_mRNA, PAg3_S12_assembly.RAST.CDS.3288, PAg3_S12_assembly.RAST.CDS.3288_mRNA, PAg3_S12_assembly.RAST.CDS.3110, PAg3_S12_assembly.RAST.CDS.4390, PAg3_S12_assembly.RAST.CDS.3851, PAg3_S12_assembly.RAST.CDS.3851_mRNA, PAg3_S12_assembly.RAST.CDS.66, PAg3_S12_assembly.RAST.CDS.66_mRNA, PAg3_S12_assembly.RAST.CDS.194, PAg3_S12_assembly.RAST.CDS.194_mRNA, PAg3_S12_assembly.RAST.CDS.702, PAg3_S12_assembly.RAST.CDS.702_mRNA, PAg3_S12_assembly.RAST.CDS.3860, PAg3_S12_assembly.RAST.CDS.1053, PAg3_S12_assembly.RAST.CDS.1053_mRNA, PAg3_S12_assembly.RAST.CDS.1585, PAg3_S12_assembly.RAST.CDS.1585_mRNA, PAg3_S12_assembly.RAST.CDS.3637, PAg3_S12_assembly.RAST.CDS.3637_mRNA, PAg3_S12_assembly.RAST.CDS.1167, PAg3_S12_assembly.RAST.CDS.1167_mRNA, PAg3_S12_assembly.RAST.CDS.3332, PAg3_S12_assembly.RAST.CDS.3332_mRNA, PAg3_S12_assembly.RAST.CDS.2399, PAg3_S12_assembly.RAST.CDS.2399_mRNA, PAg3_S12_assembly.RAST.CDS.3875, PAg3_S12_assembly.RAST.CDS.3875_mRNA, PAg3_S12_assembly.RAST.CDS.3478, PAg3_S12_assembly.RAST.CDS.3478_mRNA, PAg3_S12_assembly.RAST.CDS.3004, PAg3_S12_assembly.RAST.CDS.3285, PAg3_S12_assembly.RAST.CDS.3285_mRNA, PAg3_S12_assembly.RAST.CDS.2947, PAg3_S12_assembly.RAST.CDS.2947_mRNA, PAg3_S12_assembly.RAST.CDS.1343, PAg3_S12_assembly.RAST.CDS.1343_mRNA, PAg3_S12_assembly.RAST.CDS.1232, PAg3_S12_assembly.RAST.CDS.1232_mRNA, PAg3_S12_assembly.RAST.CDS.4149, PAg3_S12_assembly.RAST.CDS.4149_mRNA, PAg3_S12_assembly.RAST.CDS.3256, PAg3_S12_assembly.RAST.CDS.3256_mRNA, PAg3_S12_assembly.RAST.CDS.3825, PAg3_S12_assembly.RAST.CDS.3825_mRNA, PAg3_S12_assembly.RAST.CDS.4187, PAg3_S12_assembly.RAST.CDS.4187_mRNA, PAg3_S12_assembly.RAST.CDS.4585, PAg3_S12_assembly.RAST.CDS.3095, PAg3_S12_assembly.RAST.CDS.3095_mRNA, PAg3_S12_assembly.RAST.CDS.2810, PAg3_S12_assembly.RAST.CDS.2810_mRNA, PAg3_S12_assembly.RAST.CDS.4584, PAg3_S12_assembly.RAST.CDS.4584_mRNA, PAg3_S12_assembly.RAST.CDS.2435, PAg3_S12_assembly.RAST.CDS.2435_mRNA, PAg3_S12_assembly.RAST.CDS.2436, PAg3_S12_assembly.RAST.CDS.2436_mRNA, PAg3_S12_assembly.RAST.CDS.3976, PAg3_S12_assembly.RAST.CDS.3976_mRNA, PAg3_S12_assembly.RAST.CDS.3977, PAg3_S12_assembly.RAST.CDS.3977_mRNA, PAg3_S12_assembly.RAST.CDS.3978, PAg3_S12_assembly.RAST.CDS.3978_mRNA, PAg3_S12_assembly.RAST.CDS.4382, PAg3_S12_assembly.RAST.CDS.4382_mRNA, PAg3_S12_assembly.RAST.CDS.3113, PAg3_S12_assembly.RAST.CDS.3113_mRNA, PAg3_S12_assembly.RAST.CDS.4369, PAg3_S12_assembly.RAST.CDS.3616, PAg3_S12_assembly.RAST.CDS.3616_mRNA, PAg3_S12_assembly.RAST.CDS.3845, PAg3_S12_assembly.RAST.CDS.3845_mRNA, PAg3_S12_assembly.RAST.CDS.2932, PAg3_S12_assembly.RAST.CDS.3861, PAg3_S12_assembly.RAST.CDS.4558, PAg3_S12_assembly.RAST.CDS.4558_mRNA, PAg3_S12_assembly.RAST.CDS.4370, PAg3_S12_assembly.RAST.CDS.4370_mRNA, PAg3_S12_assembly.RAST.CDS.3898, PAg3_S12_assembly.RAST.CDS.1197, PAg3_S12_assembly.RAST.CDS.1197_mRNA, PAg3_S12_assembly.RAST.CDS.3635, PAg3_S12_assembly.RAST.CDS.1072, PAg3_S12_assembly.RAST.CDS.1072_mRNA, PAg3_S12_assembly.RAST.CDS.2058, PAg3_S12_assembly.RAST.CDS.2058_mRNA, PAg3_S12_assembly.RAST.CDS.3274, PAg3_S12_assembly.RAST.CDS.3274_mRNA, PAg3_S12_assembly.RAST.CDS.509, PAg3_S12_assembly.RAST.CDS.509_mRNA, PAg3_S12_assembly.RAST.CDS.3542, PAg3_S12_assembly.RAST.CDS.481, PAg3_S12_assembly.RAST.CDS.481_mRNA, PAg3_S12_assembly.RAST.CDS.3096, PAg3_S12_assembly.RAST.CDS.3096_mRNA, PAg3_S12_assembly.RAST.CDS.3846, PAg3_S12_assembly.RAST.CDS.3846_mRNA, PAg3_S12_assembly.RAST.CDS.600, PAg3_S12_assembly.RAST.CDS.600_mRNA, PAg3_S12_assembly.RAST.CDS.3275, PAg3_S12_assembly.RAST.CDS.3275_mRNA

Subsystem: Purine metabolism